Path2Models BMID000000140535: Benzoate degradation
Organism: Thermotoga maritima (strain ATCC 43589 / MSB8 / DSM 3109 / JCM 10099)
2 reactions and 1 gene.
The model assigns no subsystems; reactions are grouped by the KEGG pathway of their KEGG reaction, so a group may be only a fragment of its pathway. Arrows are two-way because the pipeline did not curate directions.

1. acetaldehyde:NAD+ oxidoreductase (CoA-acetylating), EC 1.2.1.10
   H(+) + NADH(2-) + acetyl-CoA(4-) <=> CoA + acetaldehyde + NAD(+)  (intracellular)

2. 2,5-Dihydro-5-oxofuran-2-acetate lyase (decyclizing), EC 5.5.1.1
   H(+) + cis,cis-muconate <=> 5-oxo-2,5-dihydro-2-furylacetate  (intracellular)
   Genes: MetaCyc_GC6P_6_MONOMER